Pathway: Carbon metabolism - Nocardiopsis alba
KEGG pathway nal01200
Organism: Nocardiopsis alba (Prokaryotes > Bacteria > Actinomycetota > Nocardiopsis)
Projected from a reference pathway through KEGG orthologs, so not all of it need apply to this organism.
Only part of this genome's gene assignments is listed here.
Class: Pathway map

Glycolysis (Embden-Meyerhof pathway), glucose => pyruvate (module M00001, complete in this genome)
(1) alpha-D-Glucose => alpha-D-Glucose 6-phosphate. ATP + alpha-D-Glucose <=> ADP + alpha-D-Glucose 6-phosphate (R01786, EC 2.7.1.2). Catalysed by glucokinase: B005_0089, B005_2742. Alternatively: Polyphosphate + alpha-D-Glucose <=> Polyphosphate + alpha-D-Glucose 6-phosphate (R02189, EC 2.7.1.63). Catalysed by polyphosphate glucokinase: ppgmk (B005_4094).
(2) alpha-D-Glucose 6-phosphate <=> D-Fructose 6-phosphate (R13199, EC 5.3.1.9). Catalysed by glucose-6-phosphate isomerase: pgi (B005_5260).
(3) D-Fructose 6-phosphate => D-Fructose 1,6-bisphosphate. ATP + D-Fructose 6-phosphate <=> ADP + D-Fructose 1,6-bisphosphate (R00756, EC 2.7.1.11). Catalysed by ATP-dependent phosphofructokinase / diphosphate-dependent phosphofructokinase: pfkA1 (B005_0080).
(4) D-Fructose 1,6-bisphosphate <=> Glycerone phosphate + D-Glyceraldehyde 3-phosphate (R01068, EC 4.1.2.13). Catalysed by fructose-bisphosphate aldolase, class II: fbaA (B005_2229).
(5) Glycerone phosphate <=> D-Glyceraldehyde 3-phosphate. D-Glyceraldehyde 3-phosphate <=> Glycerone phosphate (R01015, EC 5.3.1.1). Catalysed by triosephosphate isomerase (TIM): tpiA (B005_5573).
(6) D-Glyceraldehyde 3-phosphate <=> 3-Phospho-D-glyceroyl phosphate. D-Glyceraldehyde 3-phosphate + Orthophosphate + NAD+ <=> 3-Phospho-D-glyceroyl phosphate + NADH + H+ (R01061, EC 1.2.1.12). Catalysed by glyceraldehyde 3-phosphate dehydrogenase (phosphorylating): gap (B005_5575).
(7) 3-Phospho-D-glyceroyl phosphate <=> 3-Phospho-D-glycerate. ATP + 3-Phospho-D-glycerate <=> ADP + 3-Phospho-D-glyceroyl phosphate (R01512, EC 2.7.2.3). Catalysed by phosphoglycerate kinase: B005_5574.
(8) 3-Phospho-D-glycerate <=> 2-Phospho-D-glycerate. 2-Phospho-D-glycerate <=> 3-Phospho-D-glycerate (R01518, EC 5.4.2.11). Catalysed by 2,3-bisphosphoglycerate-dependent phosphoglycerate mutase: gpmA (B005_1522).
(9) 2-Phospho-D-glycerate <=> Phosphoenolpyruvate. 2-Phospho-D-glycerate <=> Phosphoenolpyruvate + H2O (R00658, EC 4.2.1.11). Catalysed by enolase 1/2/3: eno (B005_2859).
(10) Phosphoenolpyruvate => Pyruvate. ATP + Pyruvate <=> ADP + Phosphoenolpyruvate (R00200, EC 2.7.1.40). Catalysed by pyruvate kinase: pyk (B005_3866).

Citrate cycle (TCA cycle, Krebs cycle) (module M00009, complete in this genome)
(1) Acetyl-CoA + Oxaloacetate <=> Citrate. Citrate + CoA <=> Acetyl-CoA + H2O + Oxaloacetate (R00351, EC 2.3.3.1). Catalysed by citrate synthase: gltA (B005_2438).
(2) Citrate => Isocitrate. Citrate <=> cis-Aconitate + H2O (R01325, EC 4.2.1.3). Catalysed by aconitate hydratase: acnA (B005_5398). Then: Isocitrate <=> cis-Aconitate + H2O (R01900, EC 4.2.1.3). Catalysed by aconitate hydratase: acnA. Alternatively: Citrate <=> Isocitrate (R01324, EC 4.2.1.3). Catalysed by aconitate hydratase: acnA.
(3) Isocitrate => 2-Oxoglutarate. Isocitrate + NADP+ <=> Oxalosuccinate + NADPH + H+ (R01899, EC 1.1.1.42). Catalysed by isocitrate dehydrogenase: B005_1126. Then: Oxalosuccinate <=> 2-Oxoglutarate + CO2 (R00268, EC 1.1.1.42). Catalysed by isocitrate dehydrogenase: B005_1126. Alternatively: Isocitrate + NADP+ <=> 2-Oxoglutarate + CO2 + NADPH + H+ (R00267, EC 1.1.1.42). Catalysed by isocitrate dehydrogenase: B005_1126.
(4) 2-Oxoglutarate + Enzyme N6-(lipoyl)lysine => [Dihydrolipoyllysine-residue succinyltransferase] S-succinyldihydrolipoyllysine. 2-Oxoglutarate + Thiamin diphosphate <=> 3-Carboxy-1-hydroxypropyl-ThPP + CO2 (R00621, EC 1.2.4.2). Catalysed by multifunctional 2-oxoglutarate metabolism enzyme: sucA (B005_0846). Then: 3-Carboxy-1-hydroxypropyl-ThPP + Enzyme N6-(lipoyl)lysine <=> [Dihydrolipoyllysine-residue succinyltransferase] S-succinyldihydrolipoyllysine + Thiamin diphosphate (R03316, EC 1.2.4.2). Catalysed by multifunctional 2-oxoglutarate metabolism enzyme: sucA. Alternatively: 2-Oxoglutarate + Enzyme N6-(lipoyl)lysine <=> [Dihydrolipoyllysine-residue succinyltransferase] S-succinyldihydrolipoyllysine + CO2 (R01700, EC 1.2.4.2). Catalysed by multifunctional 2-oxoglutarate metabolism enzyme: sucA.
(5) [Dihydrolipoyllysine-residue succinyltransferase] S-succinyldihydrolipoyllysine => Succinyl-CoA + Enzyme N6-(dihydrolipoyl)lysine. Succinyl-CoA + Enzyme N6-(dihydrolipoyl)lysine <=> CoA + [Dihydrolipoyllysine-residue succinyltransferase] S-succinyldihydrolipoyllysine (R02570, EC 2.3.1.61). Catalysed by multifunctional 2-oxoglutarate metabolism enzyme: sucA.
(6) Enzyme N6-(dihydrolipoyl)lysine => Enzyme N6-(lipoyl)lysine. Enzyme N6-(dihydrolipoyl)lysine + NAD+ <=> Enzyme N6-(lipoyl)lysine + NADH + H+ (R07618, EC 1.8.1.4). Catalysed by dihydrolipoyl dehydrogenase: B005_0129, B005_1773.
- Alternative to steps 4-5: 2-Oxoglutarate <=> Succinyl-CoA. 2 Reduced ferredoxin + Succinyl-CoA + CO2 + 2 H+ <=> 2 Oxidized ferredoxin + 2-Oxoglutarate + CoA (R01197, EC 1.2.7.11, 1.2.7.3). Catalysed by 2-oxoglutarate/2-oxoacid ferredoxin oxidoreductase subunit alpha: B005_2653; 2-oxoglutarate/2-oxoacid ferredoxin oxidoreductase subunit beta: B005_2652.
(7) Succinyl-CoA <=> Succinate. ATP + Succinate + CoA <=> ADP + Orthophosphate + Succinyl-CoA (R00405, EC 6.2.1.5). Catalysed by succinyl-CoA synthetase alpha subunit: sucD (B005_2848); succinyl-CoA synthetase beta subunit: sucC (B005_2847).
(8) Succinate <=> Fumarate. Quinone + Succinate <=> Hydroquinone + Fumarate (R02164, EC 1.3.5.1). Catalysed by succinate dehydrogenase flavoprotein subunit: sdhA (B005_1098); succinate dehydrogenase iron-sulfur subunit: B005_1097; succinate dehydrogenase cytochrome b subunit: sdhC (B005_1099).
(9) Fumarate <=> (S)-Malate. (S)-Malate <=> Fumarate + H2O (R01082, EC 4.2.1.2). Catalysed by fumarate hydratase, class II: B005_2907.
(10) (S)-Malate <=> Oxaloacetate. (S)-Malate + NAD+ <=> Oxaloacetate + NADH + H+ (R00342, EC 1.1.1.37). Catalysed by malate dehydrogenase: B005_3677.

Pentose phosphate pathway, non-oxidative phase, fructose-6P => ribose-5P (module M00007, complete in this genome)
(1) D-Fructose 6-phosphate + D-Glyceraldehyde 3-phosphate <=> D-Erythrose 4-phosphate + D-Xylulose 5-phosphate (R01067, EC 2.2.1.1). Catalysed by transketolase: B005_1173, tkt (B005_5520).
(2) D-Erythrose 4-phosphate + D-Fructose 6-phosphate <=> Sedoheptulose 7-phosphate + D-Glyceraldehyde 3-phosphate. Sedoheptulose 7-phosphate + D-Glyceraldehyde 3-phosphate <=> D-Erythrose 4-phosphate + D-Fructose 6-phosphate (R08575, EC 2.2.1.2). Catalysed by transaldolase: tal (B005_5521).
(3) Sedoheptulose 7-phosphate + D-Glyceraldehyde 3-phosphate <=> D-Ribose 5-phosphate + D-Xylulose 5-phosphate (R01641, EC 2.2.1.1). Catalysed by transketolase: B005_1173, tkt.
(4) D-Xylulose 5-phosphate <=> D-Ribulose 5-phosphate. D-Ribulose 5-phosphate <=> D-Xylulose 5-phosphate (R01529, EC 5.1.3.1). Catalysed by ribulose-phosphate 3-epimerase: rpe (B005_3761).
(5) D-Ribulose 5-phosphate <=> D-Ribose 5-phosphate. D-Ribose 5-phosphate <=> D-Ribulose 5-phosphate (R01056, EC 5.3.1.6). Catalysed by ribose 5-phosphate isomerase B: rpiB (B005_0515).

Glyoxylate cycle (module M00012, complete in this genome)
(1) Acetyl-CoA + Oxaloacetate <=> Citrate. Reaction R00351 (gltA), as in step 1 of module M00009.
(2) Citrate => cis-Aconitate. Reaction R01325 (acnA), as in step 2 of module M00009.
(3) cis-Aconitate => Isocitrate. Reaction R01900 (acnA), as in step 2 of module M00009.
(4) Isocitrate => Glyoxylate. Isocitrate <=> Succinate + Glyoxylate (R00479, EC 4.1.3.1). Catalysed by isocitrate/methylisocitrate lyase: aceA (B005_4023).
(5) Acetyl-CoA + Glyoxylate <=> (S)-Malate. (S)-Malate + CoA <=> Acetyl-CoA + H2O + Glyoxylate (R00472, EC 2.3.3.9). Catalysed by malate synthase: aceB (B005_3584).
(6) (S)-Malate <=> Oxaloacetate. Reaction R00342 (B005_3677), as in step 10 of module M00009.

Glycine cleavage system (module M00621, complete in this genome)
(1) Glycine + Lipoylprotein <=> [Protein]-S8-aminomethyldihydrolipoyllysine + CO2 (R03425, EC 1.4.4.2). Catalysed by glycine cleavage system P protein (glycine dehydrogenase): gcvP (B005_4083).
(2) [Protein]-S8-aminomethyldihydrolipoyllysine + Tetrahydrofolate <=> Dihydrolipoylprotein + 5,10-Methylenetetrahydrofolate + Ammonia (R04125, EC 2.1.2.10). Catalysed by glycine cleavage system T protein (aminomethyltransferase): gcvT (B005_3298).
(3) Dihydrolipoylprotein => Lipoylprotein. Dihydrolipoylprotein + NAD+ <=> Lipoylprotein + NADH + H+ (R03815, EC 1.8.1.4). Catalysed by dihydrolipoyl dehydrogenase: B005_0129, B005_1773.
(4) From the substrate of step 2: Glycine + Tetrahydrofolate => Ammonia + 5,10-Methylenetetrahydrofolate. Glycine + Tetrahydrofolate + NAD+ <=> 5,10-Methylenetetrahydrofolate + Ammonia + CO2 + NADH + H+ (R01221, EC 1.4.1.27). Catalysed by glycine cleavage system P protein (glycine dehydrogenase): gcvP; dihydrolipoyl dehydrogenase: B005_0129, B005_1773; glycine cleavage system T protein (aminomethyltransferase): gcvT; glycine cleavage system H protein: gcvH (B005_3297).

Serine biosynthesis, glycerate-3P => serine (module M00020, complete in this genome)
(1) 3-Phospho-D-glycerate => 3-Phosphonooxypyruvate. 3-Phospho-D-glycerate + NAD+ <=> 3-Phosphonooxypyruvate + NADH + H+ (R01513, EC 1.1.1.95). Catalysed by D-3-phosphoglycerate dehydrogenase / 2-oxoglutarate reductase: serA (B005_3002).
(2) 3-Phosphonooxypyruvate => O-Phospho-L-serine. O-Phospho-L-serine + 2-Oxoglutarate <=> 3-Phosphonooxypyruvate + L-Glutamate (R04173, EC 2.6.1.52). Catalysed by phosphoserine aminotransferase: B005_1328.
(3) O-Phospho-L-serine => L-Serine. O-Phospho-L-serine + H2O <=> L-Serine + Orthophosphate (R00582, EC 3.1.3.3). Catalysed by phosphoserine phosphatase: serB (B005_1819), B005_5039.

Entner-Doudoroff pathway, glucose-6P => glyceraldehyde-3P + pyruvate (module M00008, complete in this genome)
(1) beta-D-Glucose 6-phosphate => D-Glucono-1,5-lactone 6-phosphate. Reaction R02736.
(2) D-Glucono-1,5-lactone 6-phosphate => 6-Phospho-D-gluconate. D-Glucono-1,5-lactone 6-phosphate + H2O <=> 6-Phospho-D-gluconate (R02035, EC 3.1.1.31). Catalysed by 6-phosphogluconolactonase: pgl (B005_5524).
(3) 6-Phospho-D-gluconate => 2-Dehydro-3-deoxy-6-phospho-D-gluconate. 6-Phospho-D-gluconate <=> 2-Dehydro-3-deoxy-6-phospho-D-gluconate + H2O (R02036, EC 4.2.1.12). Catalysed by phosphogluconate dehydratase: edd (B005_2133).
(4) 2-Dehydro-3-deoxy-6-phospho-D-gluconate <=> D-Glyceraldehyde 3-phosphate + Pyruvate (R05605, EC 4.1.2.14). Catalysed by 2-dehydro-3-deoxyphosphogluconate aldolase / (4S)-4-hydroxy-2-oxoglutarate aldolase: eda (B005_2134).

Propanoyl-CoA metabolism, propanoyl-CoA => succinyl-CoA (module M00741, complete in this genome)
(1) Propanoyl-CoA => (S)-Methylmalonyl-CoA. ATP + Propanoyl-CoA + HCO3- <=> ADP + Orthophosphate + (S)-Methylmalonyl-CoA (R01859, EC 6.4.1.3). Catalysed by acetyl-CoA/propionyl-CoA/long-chain acyl-CoA carboxylase, biotin carboxylase, biotin carboxyl carrier protein: B005_1111; propionyl-CoA/long-chain acyl-CoA carboxylase carboxyl transferase subunit: B005_1109; acyl-CoA carboxylase epsilon subunit: B005_1110.
(2) (S)-Methylmalonyl-CoA => (R)-Methylmalonyl-CoA. (R)-Methylmalonyl-CoA <=> (S)-Methylmalonyl-CoA (R02765, EC 5.1.99.1). Catalysed by methylmalonyl-CoA/ethylmalonyl-CoA epimerase: mce (B005_3228).
(3) (R)-Methylmalonyl-CoA <=> Succinyl-CoA (R00833, EC 5.4.99.2). Catalysed by methylmalonyl-CoA mutase: B005_1592, B005_1593.

Reductive citrate cycle (Arnon-Buchanan cycle) (module M00173, partly present)
(1) Acetyl-CoA <=> Pyruvate. 2 Reduced ferredoxin + Acetyl-CoA + CO2 + 2 H+ <=> 2 Oxidized ferredoxin + Pyruvate + CoA (R01196, EC 1.2.7.11). Catalysed by 2-oxoglutarate/2-oxoacid ferredoxin oxidoreductase subunit alpha: B005_2653; 2-oxoglutarate/2-oxoacid ferredoxin oxidoreductase subunit beta: B005_2652.
(2) Pyruvate => Phosphoenolpyruvate. ATP + Pyruvate + H2O <=> AMP + Phosphoenolpyruvate + Orthophosphate (R00199, EC 2.7.9.2). Catalysed by pyruvate, water dikinase: B005_4339. Alternatively: ATP + Pyruvate + Orthophosphate <=> AMP + Phosphoenolpyruvate + Diphosphate (R00206, EC 2.7.9.1). Catalysed by pyruvate, orthophosphate dikinase: ppdK (B005_3648).
(3) Phosphoenolpyruvate => Oxaloacetate. Orthophosphate + Oxaloacetate <=> H2O + Phosphoenolpyruvate + CO2 (R00345, EC 4.1.1.31). Catalysed by phosphoenolpyruvate carboxylase: B005_1107.
- Alternative to steps 2-3: Pyruvate => Oxaloacetate. ATP + Pyruvate + HCO3- <=> ADP + Orthophosphate + Oxaloacetate (R00344, EC 6.4.1.1). Catalysed by pyruvate carboxylase: pyc (B005_0351).
(4) Oxaloacetate <=> (S)-Malate. Reaction R00342 (B005_3677), as in step 10 of module M00009.
(5) (S)-Malate <=> Fumarate. Reaction R01082 (B005_2907), as in step 9 of module M00009.
(6) Fumarate <=> Succinate. Reaction R02164 (sdhA, B005_1097, sdhC), as in step 8 of module M00009.
(7) Succinate <=> Succinyl-CoA. Reaction R00405 (sucD, sucC), as in step 7 of module M00009.
(8) Succinyl-CoA <=> 2-Oxoglutarate. Reaction R01197 (B005_2653, B005_2652), as in the alternative to steps 4-5 of module M00009.
(9) 2-Oxoglutarate <=> Isocitrate. Reaction R00267 (B005_1126), as in step 3 of module M00009.
(10) Isocitrate => cis-Aconitate. Reaction R01900 (acnA), as in step 2 of module M00009.
(11) cis-Aconitate => Citrate. Reaction R01325 (acnA), as in step 2 of module M00009.
(12) Citrate => (3S)-Citryl-CoA. Reaction R01322.
(13) (3S)-Citryl-CoA => Oxaloacetate + Acetyl-CoA. Reaction R00354.

Reductive pentose phosphate cycle (Calvin cycle) (module M00165, partly present)
(1) CO2 + D-Ribulose 1,5-bisphosphate => 3-Phospho-D-glycerate. Reaction R00024.
(2) 3-Phospho-D-glycerate <=> 3-Phospho-D-glyceroyl phosphate. Reaction R01512 (B005_5574), as in step 7 of module M00001.
(3) 3-Phospho-D-glyceroyl phosphate <=> D-Glyceraldehyde 3-phosphate. Reaction R01061 (gap), as in step 6 of module M00001.
(4) D-Glyceraldehyde 3-phosphate <=> Glycerone phosphate. Reaction R01015 (tpiA), as in step 5 of module M00001.
(5) D-Glyceraldehyde 3-phosphate + Glycerone phosphate <=> D-Fructose 1,6-bisphosphate. Reaction R01068 (fbaA), as in step 4 of module M00001.
(6) D-Fructose 1,6-bisphosphate => D-Fructose 6-phosphate. D-Fructose 1,6-bisphosphate + H2O <=> D-Fructose 6-phosphate + Orthophosphate (R00762, EC 3.1.3.11). Catalysed by fructose-1,6-bisphosphatase II: glpX (B005_2914).
(7) D-Fructose 6-phosphate + D-Glyceraldehyde 3-phosphate <=> D-Erythrose 4-phosphate + D-Xylulose 5-phosphate. Reaction R01067 (B005_1173, tkt), as in step 1 of module M00007.
(8) D-Erythrose 4-phosphate + Glycerone phosphate => Sedoheptulose 1,7-bisphosphate. Sedoheptulose 1,7-bisphosphate <=> Glycerone phosphate + D-Erythrose 4-phosphate (R01829, EC 4.1.2.13). Catalysed by fructose-bisphosphate aldolase, class II: fbaA.
(9) From the product of step 7: D-Erythrose 4-phosphate + D-Fructose 6-phosphate <=> Sedoheptulose 7-phosphate + D-Glyceraldehyde 3-phosphate. Reaction R08575 (tal), as in step 2 of module M00007.
(10) From the product of step 8: Sedoheptulose 1,7-bisphosphate => Sedoheptulose 7-phosphate. Reaction R01845.
(11) Sedoheptulose 7-phosphate + D-Glyceraldehyde 3-phosphate <=> D-Ribose 5-phosphate + D-Xylulose 5-phosphate. Reaction R01641 (B005_1173, tkt), as in step 3 of module M00007.
(12) D-Ribose 5-phosphate <=> D-Ribulose 5-phosphate. Reaction R01056 (rpiB), as in step 5 of module M00007.
(13) From the product of step 11: D-Xylulose 5-phosphate <=> D-Ribulose 5-phosphate. Reaction R01529 (rpe), as in step 4 of module M00007.
(14) D-Ribulose 5-phosphate => D-Ribulose 1,5-bisphosphate. Reaction R01523.

Pentose phosphate pathway (Pentose phosphate cycle) (module M00004, partly present)
(1) beta-D-Glucose 6-phosphate => D-Glucono-1,5-lactone 6-phosphate. Reaction R02736 or R10907.
(2) D-Glucono-1,5-lactone 6-phosphate => 6-Phospho-D-gluconate. Reaction R02035 (pgl), as in step 2 of module M00008.
(3) 6-Phospho-D-gluconate => D-Ribulose 5-phosphate. 6-Phospho-D-gluconate + NADP+ <=> D-Ribulose 5-phosphate + CO2 + NADPH + H+ (R01528, EC 1.1.1.44). Catalysed by 6-phosphogluconate dehydrogenase: gnd (B005_1964). Alternatively: 6-Phospho-D-gluconate + NAD+ <=> D-Ribulose 5-phosphate + CO2 + NADH + H+ (R10221, EC 1.1.1.343). Catalysed by 6-phosphogluconate dehydrogenase: gnd.
(4) D-Ribulose 5-phosphate <=> D-Xylulose 5-phosphate. Reaction R01529 (rpe), as in step 4 of module M00007.
(5) From the product of step 3: D-Ribulose 5-phosphate <=> D-Ribose 5-phosphate. Reaction R01056 (rpiB), as in step 5 of module M00007.
(6) D-Ribose 5-phosphate + D-Xylulose 5-phosphate <=> Sedoheptulose 7-phosphate + D-Glyceraldehyde 3-phosphate. Reaction R01641 (B005_1173, tkt), as in step 3 of module M00007.
(7) Sedoheptulose 7-phosphate + D-Glyceraldehyde 3-phosphate <=> D-Erythrose 4-phosphate + D-Fructose 6-phosphate. Reaction R08575 (tal), as in step 2 of module M00007.
(8) D-Erythrose 4-phosphate + D-Xylulose 5-phosphate <=> D-Fructose 6-phosphate + D-Glyceraldehyde 3-phosphate. Reaction R01067 (B005_1173, tkt), as in step 1 of module M00007.
(9) D-Fructose 6-phosphate <=> alpha-D-Glucose 6-phosphate. Reaction R13199 (pgi), as in step 2 of module M00001.
(10) alpha-D-Glucose 6-phosphate <=> beta-D-Glucose 6-phosphate (R02739, EC 5.3.1.9). Catalysed by glucose-6-phosphate isomerase: pgi.

Photorespiration (module M00532, partly present)
(1) D-Ribulose 1,5-bisphosphate => 2-Phosphoglycolate + 3-Phospho-D-glycerate. Reaction R03140.
(2) 2-Phosphoglycolate => Glycolate. Reaction R01334.
(3) Glycolate + Oxygen => Glyoxylate + Hydrogen peroxide. Reaction R00475.
(4) Hydrogen peroxide => Oxygen. 2 Hydrogen peroxide <=> Oxygen + 2 H2O (R00009, EC 1.11.1.6). Catalysed by catalase: B005_0217, catA (B005_4033), B005_5150.
(5) From the product of step 3: Glyoxylate + L-Glutamate => 2-Oxoglutarate + Glycine. Glycine + 2-Oxoglutarate <=> Glyoxylate + L-Glutamate (R00372, EC 2.6.1.44). Catalysed by alanine-glyoxylate transaminase / serine-glyoxylate transaminase / serine-pyruvate transaminase: B005_5124.
- Alternative to step 5: Glyoxylate => Glycine. L-Alanine + Glyoxylate <=> Pyruvate + Glycine (R00369, EC 2.6.1.44). Catalysed by alanine-glyoxylate transaminase / serine-glyoxylate transaminase / serine-pyruvate transaminase: B005_5124.
(6) Glycine => L-Serine. 5,10-Methylenetetrahydrofolate + Glycine + H2O <=> Tetrahydrofolate + L-Serine (R00945, EC 2.1.2.1). Catalysed by glycine hydroxymethyltransferase: B005_3296.
(7) L-Serine + Glyoxylate <=> Hydroxypyruvate + Glycine (R00588, EC 2.6.1.45). Catalysed by alanine-glyoxylate transaminase / serine-glyoxylate transaminase / serine-pyruvate transaminase: B005_5124.
(8) Hydroxypyruvate => D-Glycerate. Reaction R01388 or R01392.
(9) D-Glycerate => 3-Phospho-D-glycerate. Reaction R01514.
(10) From the product of step 7: Glycine => Ammonia. Reaction R01221 (gcvP, B005_0129, B005_1773, gcvT, gcvH), as in step 4 of module M00621.

Further reactions
- Acetyl-CoA => Malonyl-CoA. ATP + Acetyl-CoA + HCO3- <=> ADP + Orthophosphate + Malonyl-CoA (R00742, EC 6.4.1.2). Catalysed by acetyl-CoA/propionyl-CoA/long-chain acyl-CoA carboxylase, biotin carboxylase, biotin carboxyl carrier protein: B005_1111.
- Acetoacetyl-CoA <=> Acetyl-CoA. 2 Acetyl-CoA <=> CoA + Acetoacetyl-CoA (R00238, EC 2.3.1.9). Catalysed by acetyl-CoA C-acetyltransferase: B005_1317, B005_2871, B005_3229.
- Crotonoyl-CoA => (2S)-Ethylmalonyl-CoA. (2S)-Ethylmalonyl-CoA + NADP+ <=> Crotonoyl-CoA + CO2 + NADPH + H+ (R09291, EC 1.3.1.85). Catalysed by crotonyl-CoA carboxylase/reductase: B005_3356.
- (2S)-Ethylmalonyl-CoA <=> (2R)-Ethylmalonyl-CoA (R09979, EC 5.1.99.1). Catalysed by methylmalonyl-CoA/ethylmalonyl-CoA epimerase: mce.
- Acetate <=> Acetyl phosphate. ATP + Acetate <=> ADP + Acetyl phosphate (R00315, EC 2.7.2.1). Catalysed by acetate kinase: ackA (B005_4646).
- Acetate => Acetyl-CoA. ATP + Acetate + CoA <=> AMP + Diphosphate + Acetyl-CoA (R00235, EC 6.2.1.1). Catalysed by acetyl-CoA synthetase: B005_1828, B005_3305, B005_4639.
- 10-Formyltetrahydrofolate => 5,10-Methenyltetrahydrofolate. 5,10-Methenyltetrahydrofolate + H2O <=> 10-Formyltetrahydrofolate + H+ (R01655, EC 3.5.4.9). Catalysed by methylenetetrahydrofolate dehydrogenase (NADP+) / methenyltetrahydrofolate cyclohydrolase: folD (B005_1129).
- 5,10-Methenyltetrahydrofolate => 5,10-Methylenetetrahydrofolate. 5,10-Methylenetetrahydrofolate + NADP+ <=> 5,10-Methenyltetrahydrofolate + NADPH (R01220, EC 1.5.1.5). Catalysed by methylenetetrahydrofolate dehydrogenase (NADP+) / methenyltetrahydrofolate cyclohydrolase: folD.
- 5,10-Methylenetetrahydrofolate => 5-Methyltetrahydrofolate. 5-Methyltetrahydrofolate + NAD+ <=> 5,10-Methylenetetrahydrofolate + NADH + H+ (R07168, EC 1.5.1.54). Catalysed by methylenetetrahydrofolate reductase (NADH): metF (B005_0067).
- Propanoyl-CoA => Propenoyl-CoA. Propanoyl-CoA + Oxygen <=> Propenoyl-CoA + Hydrogen peroxide (R12356, EC 1.3.3.6). Catalysed by acyl-CoA oxidase: B005_0176.
- 3-Oxopropanoate => Acetyl-CoA. 3-Oxopropanoate + CoA + NAD+ <=> Acetyl-CoA + CO2 + NADH + H+ (R00705, EC 1.2.1.18, 1.2.1.27). Catalysed by malonate-semialdehyde dehydrogenase (acetylating) / methylmalonate-semialdehyde dehydrogenase: mmsA (B005_0839).
- 3-Oxopropanoate => Acetyl-CoA. 3-Oxopropanoate + CoA + NADP+ <=> Acetyl-CoA + CO2 + NADPH + H+ (R00706, EC 1.2.1.18). Catalysed by malonate-semialdehyde dehydrogenase (acetylating) / methylmalonate-semialdehyde dehydrogenase: mmsA.
- 2-Dehydro-3-deoxy-D-gluconate => 2-Dehydro-3-deoxy-6-phospho-D-gluconate. ATP + 2-Dehydro-3-deoxy-D-gluconate <=> ADP + 2-Dehydro-3-deoxy-6-phospho-D-gluconate (R01541, EC 2.7.1.45). Catalysed by 2-dehydro-3-deoxygluconokinase: B005_5105.
- O-Acetyl-L-serine + Hydrogen sulfide => L-Cysteine. O-Acetyl-L-serine + Hydrogen sulfide <=> L-Cysteine + Acetate (R00897, EC 2.5.1.47). Catalysed by cysteine synthase: B005_0388, B005_4174.
- D-Ribose 5-phosphate <=> 5-Phospho-alpha-D-ribose 1-diphosphate. ATP + D-Ribose 5-phosphate <=> AMP + 5-Phospho-alpha-D-ribose 1-diphosphate (R01049, EC 2.7.6.1). Catalysed by ribose-phosphate pyrophosphokinase: prs (B005_1153).
- L-Glutamate => L-threo-3-Methylaspartate. L-threo-3-Methylaspartate <=> L-Glutamate (R00262, EC 5.4.99.1). Catalysed by methylaspartate mutase sigma subunit: B005_1647, B005_2525; methylaspartate mutase epsilon subunit: B005_1646, B005_2526.
- (Z)-But-2-ene-1,2,3-tricarboxylate <=> (2S,3R)-3-Hydroxybutane-1,2,3-tricarboxylate. (2S,3R)-3-Hydroxybutane-1,2,3-tricarboxylate <=> (Z)-But-2-ene-1,2,3-tricarboxylate + H2O (R04425, EC 4.2.1.99). Catalysed by aconitate hydratase A / 2-methylisocitrate dehydratase: acnA.
- Pyruvate => Acetyl-CoA. Pyruvate + CoA + NAD+ <=> Acetyl-CoA + CO2 + NADH + H+ (R00209, EC 1.2.1.104). Catalysed by pyruvate dehydrogenase E1 component subunit alpha: B005_2063; pyruvate dehydrogenase E1 component subunit beta: B005_2062; dihydrolipoyl dehydrogenase: B005_0129, B005_1773; pyruvate dehydrogenase E2 component (dihydrolipoyllysine-residue acetyltransferase): B005_0130, B005_0131, B005_2061.
- Butanoyl-CoA => Crotonoyl-CoA. Butanoyl-CoA + FAD <=> FADH2 + Crotonoyl-CoA (R01175, EC 1.3.3.6). Catalysed by acyl-CoA oxidase: B005_0176.
- Crotonoyl-CoA => Butanoyl-CoA. Butanoyl-CoA + NADP+ <=> Crotonoyl-CoA + NADPH + H+ (R09738, EC 1.3.1.86). Catalysed by crotonyl-CoA reductase: B005_2057.
- (S)-3-Hydroxybutanoyl-CoA <=> Acetoacetyl-CoA. (S)-3-Hydroxybutanoyl-CoA + NADP+ <=> Acetoacetyl-CoA + NADPH + H+ (R01976, EC 1.1.1.157). Catalysed by 3-hydroxybutyryl-CoA dehydrogenase: B005_3224.
- 2-Oxoglutarate => Succinyl-CoA. 2-Oxoglutarate + CoA + NAD+ <=> Succinyl-CoA + CO2 + NADH + H+ (R08549, EC 1.2.1.105). Catalysed by dihydrolipoyl dehydrogenase: B005_0129, B005_1773; multifunctional 2-oxoglutarate metabolism enzyme: sucA.
- alpha-D-Glucose 6-phosphate <=> beta-D-Fructose 6-phosphate (R02740, EC 5.3.1.9). Catalysed by glucose-6-phosphate isomerase: pgi.
- L-Serine => Ammonia + Pyruvate. L-Serine <=> Pyruvate + Ammonia (R00220, EC 4.3.1.17, 4.3.1.19). Catalysed by L-serine dehydratase: B005_3295; threonine dehydratase: B005_5063, B005_5153.
- Formate => CO2. Formate + NAD+ <=> H+ + CO2 + NADH (R00519, EC 1.17.1.9). Catalysed by formate dehydrogenase major subunit: B005_5144; formate dehydrogenase iron-sulfur subunit: B005_5145.
- D-Gluconic acid => 6-Phospho-D-gluconate. ATP + D-Gluconic acid <=> ADP + 6-Phospho-D-gluconate (R01737, EC 2.7.1.12). Catalysed by gluconokinase: B005_0792.
- Formaldehyde => Formate. Formaldehyde + NAD+ + H2O <=> Formate + NADH + H+ (R00604, EC 1.2.1.46). Catalysed by glutathione-independent formaldehyde dehydrogenase: B005_0574.
- Formaldehyde => Formate. S-(Hydroxymethyl)glutathione + NAD+ <=> S-Formylglutathione + NADH + H+ (R06983, EC 1.1.1.284). Catalysed by S-(hydroxymethyl)glutathione dehydrogenase / alcohol dehydrogenase: B005_4577.
- Formamide => Formate + Ammonia. Formamide + H2O <=> Formate + Ammonia (R00524, EC 3.5.1.49). Catalysed by formamidase: amdA (B005_4472).

Modules complete in this genome
- Serine biosynthesis, glycerate-3P => serine (M00020)
- Citrate cycle, first carbon oxidation, oxaloacetate => 2-oxoglutarate (M00010)
- Citrate cycle, second carbon oxidation, 2-oxoglutarate => oxaloacetate (M00011)
- Glyoxylate cycle (M00012)
- Glycolysis, core module involving three-carbon compounds (M00002)
- PRPP biosynthesis, ribose-5P => PRPP (M00005)
- Glycolysis (Embden-Meyerhof pathway), glucose => pyruvate (M00001)
- Pentose phosphate pathway, non-oxidative phase, fructose-6P => ribose-5P (M00007)
- Entner-Doudoroff pathway, glucose-6P => glyceraldehyde-3P + pyruvate (M00008)
- Citrate cycle (TCA cycle, Krebs cycle) (M00009)
- Propanoyl-CoA metabolism, propanoyl-CoA => succinyl-CoA (M00741)
- Glycine cleavage system (M00621)
- CAM (Crassulacean acid metabolism), dark (M00168)
- Pyruvate oxidation, pyruvate => acetyl-CoA (M00307)
